One subsystem of LPlantarum (Anna-cell/mimeco), a genome-scale metabolic model of an organism or community that the file does not name: 7 reactions and 6 genes.

reaction | equation | compartment | EC | gene rule | PMID
pyruvate:pyruvate acetaldehydetransferase (decarboxylating) | H+ + 2 Pyruvate => CO2 + ALCTT | cytosol | 2.2.1.6, 4.1.3.18 | WP_003641101.1 or WP_003642936.1 or WP_003644083.1 or WP_063491211.1 | -
2-Acetolactate pyruvate-lyase (carboxylating) | ALCTT + TPP <=> Pyruvate + 2-Hydroxyethyl-ThPP | cytosol | 2.2.1.6, 4.1.3.18 | WP_003641101.1 or WP_003642936.1 or WP_003644083.1 or WP_063491211.1 | -
pyruvate:thiamin diphosphate acetaldehydetransferase (decarboxylating) | H+ + Pyruvate + TPP => CO2 + 2-Hydroxyethyl-ThPP | cytosol | 2.2.1.6, 4.1.3.18 | WP_003639044.1 and (WP_003641101.1 or WP_003642936.1 or WP_003644083.1 or WP_063491211.1) and WP_022638187.1 | -
(S)-2-Aceto-2-hydroxybutanoate pyruvate-lyase (carboxylating) | 2-Hydroxyethyl-ThPP + 2-Oxobutyrate <=> TPP + 2-Aceto-2-hydroxybutanoate | cytosol | 2.2.1.6, 4.1.3.18 | WP_003641101.1 or WP_003642936.1 or WP_003644083.1 or WP_063491211.1 | -
(S)-2-Acetolactate pyruvate-lyase (carboxylating) | TPP + (2S)-2-hydroxy-2-methyl-3-oxobutanoate <=> Pyruvate + 2-Hydroxyethyl-ThPP | cytosol | 2.2.1.6, 4.1.3.18 | WP_003641101.1 or WP_003642936.1 or WP_003644083.1 or WP_063491211.1 | -
pyruvate:2-oxobutanoate acetaldehydetransferase (decarboxylating) | H+ + Pyruvate + 2-Oxobutyrate => CO2 + 2-Aceto-2-hydroxybutanoate | cytosol | 2.2.1.6, 4.1.3.18 | WP_003641101.1 or WP_003642936.1 or WP_003644083.1 or WP_063491211.1 | -
pyruvate:pyruvate acetaldehydetransferase (decarboxylating) | H+ + 2 Pyruvate => CO2 + (2S)-2-hydroxy-2-methyl-3-oxobutanoate | cytosol | 2.2.1.6, 4.1.3.18 | WP_003641101.1 or WP_003642936.1 or WP_003644083.1 or WP_063491211.1 | -

Subsystem: pyruvate fermentation to (S)-acetoin